Cardiolipin Biosynthesis CL(i-13:0/18:2(9Z,11Z)/a-15:0/i-19:0)[rac] (SMP0353744)

Organism: Homo sapiens
Category: Metabolite Pathway / Metabolic

Summary
Cardiolipin (CL) is an important component of the inner mitochondrial membrane where it constitutes about 20% of the total lipid composition. It is essential for the optimal function of numerous enzymes that are involved in mitochondrial energy metabolism (Wikipedia). Cardiolipin biosynthesis occurs mainly in the mitochondria, but there also exists an alternative synthesis route for CDP-diacylglycerol that takes place in the endoplasmic reticulum. This second route may supplement this pathway. All membrane-localized enzymes are coloured dark green in the image. First, dihydroxyacetone phosphate (or glycerone phosphate) from glycolysis is used by the cytosolic enzyme glycerol-3-phosphate dehydrogenase [NAD(+)] to synthesize sn-glycerol 3-phosphate. Second, the mitochondrial outer membrane enzyme glycerol-3-phosphate acyltransferase esterifies an acyl-group to the sn-1 position of sn-glycerol 3-phosphate to form 1-acyl-sn-glycerol 3-phosphate (lysophosphatidic acid or LPA). Third, the enzyme 1-acyl-sn-glycerol-3-phosphate acyltransferase converts LPA into phosphatidic acid (PA or 1,2-diacyl-sn-glycerol 3-phosphate) by esterifying an acyl-group to the sn-2 position of the glycerol backbone. PA is then transferred to the inner mitochondrial membrane to continue cardiolipin synthesis. Fourth, magnesium-dependent phosphatidate cytidylyltransferase catalyzes the conversion of PA into CDP-diacylglycerol. Fifth, CDP-diacylglycerol--glycerol-3-phosphate 3-phosphatidyltransferase synthesizes phosphatidylglycerophosphate (PGP). Sixth, phosphatidylglycerophosphatase and protein-tyrosine phosphatase dephosphorylates PGP to form phosphatidylglycerol (PG). Last, cardiolipin synthase catalyzes the synthesis of cardiolipin by transferring a phosphatidyl group from a second CDP-diacylglycerol to PG. It requires a divalent metal cation cofactor.

Reactions among these elements
1. Dihydroxyacetone phosphate + NADH => Glycerol 3-phosphate + NAD; catalyst: Glycerol-3-phosphate dehydrogenase [NAD(+)], cytoplasmic (GPD1)
2. Isotridecanoyl-CoA + Glycerol 3-phosphate => Coenzyme A + LysoPA(i-13:0/0:0); catalyst: Glycerol-3-phosphate acyltransferase (GPAM)
3. LysoPA(i-13:0/0:0) + (9Z,11Z)-Octadecadienoyl-CoA => PA(i-13:0/18:2(9Z,11Z)) + Coenzyme A; catalyst: 1-Acyl-sn-glycerol-3-phosphate acyltransferase epsilon (AGPAT5)
4. Cytidine triphosphate + PA(i-13:0/18:2(9Z,11Z)) => Pyrophosphate + CDP-DG(i-13:0/18:2(9Z,11Z)); catalyst: Phosphatidate cytidylyltransferase 2 (CDS2)
5. CDP-DG(i-13:0/18:2(9Z,11Z)) + Glycerol 3-phosphate => PGP(i-13:0/18:2(9Z,11Z)) + Cytidine monophosphate; catalyst: CDP-diacylglycerol--glycerol-3-phosphate 3-phosphatidyltransferase, mitochondrial (PGS1)

Proteins
Glycerol-3-phosphate dehydrogenase [NAD(+)], cytoplasmic (GPD1, P21695); 1-Acyl-sn-glycerol-3-phosphate acyltransferase epsilon (AGPAT5, Q9NUQ2); Phosphatidate cytidylyltransferase 2 (CDS2, O95674); CDP-diacylglycerol--glycerol-3-phosphate 3-phosphatidyltransferase, mitochondrial (PGS1, Q32NB8); Phosphatidylglycerophosphatase and protein-tyrosine phosphatase 1 (PTPMT1, Q8WUK0); Cardiolipin synthase (CRLS1, Q9UJA2); Glycerol-3-phosphate acyltransferase

Genes in the diagram
GPAM

Metabolites
(9Z,11Z)-Octadecadienoyl-CoA; CDP-DG(a-15:0/i-19:0); CDP-DG(i-13:0/18:2(9Z,11Z)); Coenzyme A; Cytidine monophosphate; Cytidine triphosphate; Dihydroxyacetone phosphate; Glycerol 3-phosphate; Hydrogen Ion; Isotridecanoyl-CoA; LysoPA(i-13:0/0:0); NAD; NADH; PA(i-13:0/18:2(9Z,11Z)); PG(16:0/16:0); PGP(i-13:0/18:2(9Z,11Z)); Phosphate; Pyrophosphate; Water

References
PMID 16678169, PMID 21173190, PMID 22409430, PMID 18238778, PMID 16460752, PMID 24549054, PMID 7772607, PMID 14702039, PMID 17974005